Salmonella enterica serotype O:54 O antigen biosynthesis in an organism or community that the file does not name
Subsystem of Fischerella-sp-NIES-3754 (paromita98/RECONSTRUCTION-OF-GENOME-SCALE-METABOLIC-MODEL), a genome-scale metabolic model of an organism or community that the file does not name. It holds 3 reactions and 1 gene.

- H2O + UDP-N-acetylglucosamine -> UDP + N-Acetyl-D-mannosamine in the cytosol. UDP-N-acetyl-D-glucosamine 2-epimerase (EC 5.1.3.14), encoded by NZ_AP017305_1_1913368_1912274.
- UDP-N-acetylglucosamine <-> UDP-N-acetyl-D-mannosamine in the cytosol. UDP-N-acetyl-D-glucosamine 2-epimerase (EC 5.1.3.14), encoded by NZ_AP017305_1_1913368_1912274.
- H2O + UDP-N-acetyl-D-mannosamine -> UDP + N-Acetyl-D-mannosamine in the cytosol. N-acetyl-D-mannosamine N-acetylmannosaminohydrolase (EC 5.1.3.14), encoded by NZ_AP017305_1_1913368_1912274.